Model Exported from COBRA Toolbox (hongzhonglu/yeast_GEM_multi_omics_analysis): Riboflavin metabolism
Organism: Saccharomyces cerevisiae S288C
12 reactions and 13 genes.

reaction | equation | compartment | EC | gene rule | PMID
3,4-dihydroxy-2-butanone-4-phosphate synthase | D-ribulose 5-phosphate => 2-hydroxy-3-oxobutyl phosphate + formate + H+ | cytoplasm | - | RIB3 | -
riboflavin synthase | 2-hydroxy-3-oxobutyl phosphate + 5-amino-6-(D-ribitylamino)uracil => 6,7-dimethyl-8-(1-D-ribityl)lumazine + H+ + 2 H2O + phosphate | cytoplasm | - | RIB4 | -
riboflavin synthase | 2 6,7-dimethyl-8-(1-D-ribityl)lumazine + H+ => 5-amino-6-(D-ribitylamino)uracil + riboflavin | cytoplasm | - | RIB5 | -
riboflavin-5-phosphate phosphohydrolase | FMN + H2O <=> phosphate + riboflavin | cytoplasm | - | DIA3 | -
acid phosphatase (secreted) | FMN + H2O => phosphate + riboflavin | cytoplasm | - | PHO5 or PHO11 or PHO3 or PHO12 | -
FMN adenylyltransferase | ATP + FMN + H+ => diphosphate + FAD | cytoplasm | - | FAD1 | -
FMN reductase | FMN + 2 H+ + NADH => FMNH2 + NAD | cytoplasm | - | LOT6 | -
FMN reductase | FMN + 2 H+ + NADPH => FMNH2 + NADP(+) | cytoplasm | - | LOT6 | -
GTP cyclohydrolase II | GTP + 3 H2O => 2,5-diamino-4-hydroxy-6-(5-phosphoribosylamino)pyrimidine + diphosphate + formate + 2 H+ | cytoplasm | - | RIB1 | -
2,5-diamino-6-ribosylamino-4(3H)-pyrimidinone 5'-phosphate reductase (NADPH) | 2,5-diamino-4-hydroxy-6-(5-phosphoribosylamino)pyrimidine + H+ + NADPH => 2,5-diamino-6-(5-phosphono)ribitylamino-4(3H)-pyrimidinone + NADP(+) | cytoplasm | - | RIB7 | -
2,5-diamino-6-ribitylamino-4(3H)-pyrimidinone 5'-phosphate deaminase | 2,5-diamino-6-(5-phosphono)ribitylamino-4(3H)-pyrimidinone + H+ + H2O => 5-amino-6-(5-phosphoribitylamino)uracil + ammonium | cytoplasm | - | RIB2 | -
pyrimidine phosphatase | 5-amino-6-(5-phosphoribitylamino)uracil + H2O => 5-amino-6-(D-ribitylamino)uracil + phosphate | cytoplasm | - | - | -